blankName (saracardoso/Metabolic_Models): Prostaglandin biosynthesis
Organism: Homo sapiens
61 reactions and 39 genes.

reaction | equation | compartment | EC | gene rule | PMID
MAR01305 | arachidonate + 2 O2 → prostaglandin G2 | endoplasmic reticulum | 1.14.99.1 | PTGS2 or PTGS1 | 4521806, 4776443 Closed in the default model.
MAR01307 | 2 H+ + prostaglandin G2 → H2O + prostaglandin H2 | endoplasmic reticulum | 1.14.99.1 | PTGS2 or PTGS1 | 4514999 Closed in the default model.
MAR01308 | prostaglandin H2 → prostaglandin I2 | endoplasmic reticulum | 5.3.99.4 | PTGIS | 15115769 Closed in the default model.
MAR01313 | prostaglandin H2 → thromboxane A2 | endoplasmic reticulum | 5.3.99.5 | TBXAS1 | 7925341, 11465543
MAR01315 | H2O + thromboxane A2 ⇌ thromboxane B2 | endoplasmic reticulum | - | - | -
MAR01310 | 6-oxo-prostaglandin F1alpha → H2O + prostaglandin I2 | endoplasmic reticulum | - | - | 10534257 Closed in the default model.
MAR01317: NAD Dependent 11-Hydroxythromboxane B2 Dehydrogenase | 11-dehydro-thromboxane B2 + H+ + NADH ⇌ NAD+ + thromboxane B2 | cytosol | - | - | -
MAR01319 | 6-oxo-prostaglandin E1 + H+ + NADH ⇌ 6-oxo-prostaglandin F1alpha + NAD+ | cytosol | - | - | -
MAR01318 | 6-oxo-prostaglandin F1alpha → H2O + prostaglandin I2 | cytosol | - | - | - Closed in the default model.
MAR01320 | 6-oxo-prostaglandin F1alpha + 2 H+ + 2 NADH ⇌ H2O + 2 NAD+ + prostaglandin F1alpha | cytosol | - | - | -
MAR01321 | H2O + prostaglandin A2 → prostaglandin E2 | cytosol | 4.2.1.- | RPP14 or SCARF2 | 10200320, 234423 Closed in the default model.
MAR01324 | H2O + prostaglandin B2 ⇌ prostaglandin E2 | cytosol | - | - | 11447235
MAR01341 | H2O + prostaglandin-PGE2-glyceryl ester ⇌ glycerol + H+ + prostaglandin E2 | cytosol | 3.1.-.- | - | 11447235
MAR01342 | H2O + prostaglandin-PGE2-1-glyceryl ester ⇌ glycerol + H+ + prostaglandin E2 | cytosol | 3.1.-.- | - | 11447235
MAR01343 | H2O + prostaglandin-PGE2-3-glyceryl ester ⇌ glycerol + H+ + prostaglandin E2 | cytosol | 3.1.-.- | - | 11447235
MAR01347 | 2-arachidonoylglycerol + H2O ⇌ arachidonate + glycerol + H+ | cytosol | 3.5.1.99 | FAAH | 12023533, 11585048
MAR01346 | arachidonate + ethanolamine → anandamide + H2O | cytosol | 3.5.1.99 | FAAH | 11585048, 12023533, 12060782, 11585048
MAR01364 | arachidonate + O2- → 12-peroxy-(5Z,8Z,10E,14Z)-eicosatetraenoate + H+ | cytosol | - | - | 2123555 Closed in the default model.
MAR01365 | 12-peroxy-(5Z,8Z,10E,14Z)-eicosatetraenoate + ascorbate + O2 → 11,15-cyclo-12,14-cycloperoxy-8-hydroperoxy-(5Z,9E)-eicosadienoate + monodehydroascorbate | cytosol | - | - | 2123555
MAR01366 | 11,15-cyclo-12,14-cycloperoxy-8-hydroperoxy-(5Z,9E)-eicosadienoate + 4 H+ ⇌ 11,15-cyclo-8,12,14-trihydroxy-(5Z,9E)-eicosadienoic acid + H2O | cytosol | - | - | 2123555
MAR01322 | prostaglandin A2 → prostaglandin C2 | cytosol | 5.3.-.- | - | 234423 Closed in the default model.
MAR01323 | prostaglandin B2 → prostaglandin C2 | cytosol | 5.3.3.9 | - | 234423 Closed in the default model.
MAR01328 | 15-keto-prostaglandin F2alpha + H+ + NADH ⇌ NAD+ + prostaglandin F2alpha | cytosol | - | - | -
MAR01325 | NAD+ + prostaglandin F2alpha → H+ + NADH + prostaglandin H2 | cytosol | 1.1.1.188 | AKR1C3 | -
MAR01312 | prostaglandin H2 → prostaglandin E2 | cytosol | 5.3.99.3 | PTGES3 or PTGES2 or PTGES | 10922363 Closed in the default model.
MAR01330 | prostaglandin H2 → prostaglandin D2 | cytosol | 5.3.99.2 | PTGDS or HPGDS | -
MAR01329 | H+ + NADPH + prostaglandin D2 ⇌ NADP+ + prostaglandin F2alpha | cytosol | 1.1.1.188 | AKR1C3 | -
MAR01326 | NADP+ + prostaglandin F2alpha → H+ + NADPH + prostaglandin H2 | cytosol | 1.1.1.188 | AKR1C3 | 12543809, 7948008
MAR01339 | 12(S)-HHT + H+ + malonic-dialdehyde ⇌ prostaglandin H2 | cytosol | 5.3.99.5 | TBXAS1 | 6812567, 6440597, 11097184, 6440597
MAR01327 | NADP+ + prostaglandin F2alpha → H+ + NADPH + prostaglandin E2 | cytosol | 1.1.1.184, 1.1.1.189 | DHRS4 or CBR1 or CBR3 or AKR1C3 | - Closed in the default model.
MAR01336 | 15-dehydro-prostaglandin D2 + H+ + NADPH ⇌ NADP+ + prostaglandin D2 | cytosol | - | - | -
MAR01338 | 15-deoxy-delta-12,14-PGD2 + H2O ⇌ prostaglandin D2 | cytosol | - | - | -
MAR01383 | 9-deoxy-delta12-PGD2 + H2O ⇌ 2 H+ + prostaglandin D2 | cytosol | - | - | 9755286
MAR01333 | H2O + prostaglandin J2 ⇌ prostaglandin D2 | endoplasmic reticulum | - | - | 9755286, 10200320, 10200320, 11786541, 8521498, 8521498, 11786541
MAR01334 | 15-deoxy-PGD2 + H2O → prostaglandin D2 | cytosol | - | - | 8521498, 11786541 Closed in the default model.
MAR01335 | delta-12-prostaglandin J2 + H2O → prostaglandin D2 | endoplasmic reticulum | - | - | 9755286 Closed in the default model.
MAR01337 | 13,14-dihydro-15-keto-PGD2 ⇌ 15-dehydro-prostaglandin D2 + 2 H+ | cytosol | - | - | -
MAR01344 | 15-oxo-prostaglandin E2-glyceryl ester + H+ + NADPH ⇌ NADP+ + prostaglandin-PGE2-glyceryl ester | cytosol | 1.1.1.141 | HPGD | -
MAR01345 | H2O + prostaglandin-PGB2-glyceryl ester ⇌ prostaglandin-PGE2-glyceryl ester | cytosol | - | - | 11447235
MAR01350 | 2-arachidonoylglycerol + O2 → 12-hydroperoxyeicosatetraenoate-glyceryl-ester | cytosol | 1.14.99.1 | PTGS2 or PTGS1 | 12244105
MAR01370 | GSH + prostaglandin A2 ⇌ S-(PGA2)-glutathione | cytosol | 2.5.1.18 | MGST1 or GSTO2 or GSTP1 or MGST2 or GSTT2 or GSTZ1 or GSTT2B or GSTM1 or GSTM5 or GSTM3 or MGST3 or PTGES or GSTO1 or HPGDS or GSTM4 or GSTA4 or GSTA3 or GSTA5 or GSTK1 or GSTM2 or GSTA1 or GSTA2 | 9755286
MAR01374 | 15-deoxy-delta-12,14-PGJ2 + H2O ⇌ delta-12-prostaglandin J2 | cytosol | - | - | -
MAR01373 | delta-12-prostaglandin J2 ⇌ prostaglandin J2 | cytosol | - | - | -
MAR01332 | H2O + prostaglandin J2 → prostaglandin D2 | cytosol | - | - | 9755286, 10200320, 10200320, 11786541, 8521498, 8521498, 11786541 Closed in the default model.
MAR01367 | GSH + prostaglandin J2 ⇌ S-(PGJ2)-glutathione | cytosol | 1.1.1.188, 2.5.1.18 | MGST1 or GSTO2 or GSTP1 or MGST2 or GSTT2 or GSTZ1 or GSTT2B or GSTM1 or GSTM5 or GSTM3 or MGST3 or PTGES or GSTO1 or HPGDS or GSTM4 or GSTA4 or GSTA3 or GSTA5 or AKR1C3 or GSTK1 or GSTM2 or GSTA1 or GSTA2 | 9755286, 9755286
MAR01379 | delta-12-prostaglandin J2 + GSH ⇌ S-(9-deoxy-delta9,12-PGD2)-glutathione | cytosol | 2.5.1.18 | MGST1 or GSTO2 or GSTP1 or MGST2 or GSTT2 or GSTZ1 or GSTT2B or GSTM1 or GSTM5 or GSTM3 or MGST3 or PTGES or GSTO1 or HPGDS or GSTM4 or GSTA4 or GSTA3 or GSTA5 or GSTK1 or GSTM2 or GSTA1 or GSTA2 | 9755286
MAR01382 | H+ + NADPH + S-(9-deoxy-delta9,12-PGD2)-glutathione ⇌ NADP+ + S-(11-OH-9-deoxy-delta9,12-PGD2)-glutathione | cytosol | 1.1.1.188 | AKR1C3 | 9755286
MAR01375 | 15-deoxy-prostaglandin J2 + H2O → prostaglandin J2 | cytosol | - | - | 10200320, 8521498, 11786541 Closed in the default model.
MAR01376 | 15-deoxy-prostaglandin J2 + H2O → delta-12-prostaglandin J2 | cytosol | - | - | 11786541, 8521498, 11786541, 8521498 Closed in the default model.
MAR01384 | 9-deoxy-delta12-PGD2 + GSH ⇌ S-(9-deoxy-delta12-PGD2)-glutathione | cytosol | 2.5.1.18 | MGST1 or GSTO2 or GSTP1 or MGST2 or GSTT2 or GSTZ1 or GSTT2B or GSTM1 or GSTM5 or GSTM3 or MGST3 or PTGES or GSTO1 or HPGDS or GSTM4 or GSTA4 or GSTA3 or GSTA5 or GSTK1 or GSTM2 or GSTA1 or GSTA2 | 9755286
MAR01387 | H+ + NADPH + S-(9-deoxy-delta12-PGD2)-glutathione ⇌ NADP+ + S-(11-hydroxy-9-deoxy-delta12-PGD2)-glutathione | cytosol | 1.1.1.188 | AKR1C3 | 9755286
MAR01388 | dihomo-gamma-linolenate + O2 → 15-HpETrE | cytosol | 1.13.11.33 | ALOX15 or ALOX15B | - Closed in the default model.
MAR01389 | 15(S)-HETrE + H2O → 15-HpETrE + 2 H+ | cytosol | - | - | 10617998, 1329675 Closed in the default model.
MAR01390 | dihomo-gamma-linolenate + 2 O2 → prostaglandin G1 | cytosol | 1.14.99.1 | PTGS2 or PTGS1 | 9115911, 9732298 Closed in the default model.
MAR01391 | dihomo-gamma-linolenate + 2 O2 → prostaglandin G1 | endoplasmic reticulum | 1.14.99.1 | PTGS2 or PTGS1 | 9115911, 9732298
MAR01393 | 2 H+ + prostaglandin G1 ⇌ H2O + prostaglandin H1 | endoplasmic reticulum | 1.14.99.1 | PTGS2 or PTGS1 | -
MAR01395 | H2O + prostaglandin A1 → prostaglandin E1 | cytosol | 4.2.1.- | RPP14 or SCARF2 | 234423 Closed in the default model.
MAR01394 | prostaglandin E1 → prostaglandin H1 | cytosol | 5.3.99.3 | PTGES3 or PTGES2 or PTGES | 9732298, 9115911 Closed in the default model.
MAR01398 | GSH + prostaglandin A1 ⇌ S-(PGA1)-glutathione | cytosol | 2.5.1.18 | MGST1 or GSTO2 or GSTP1 or MGST2 or GSTT2 or GSTZ1 or GSTT2B or GSTM1 or GSTM5 or GSTM3 or MGST3 or PTGES or GSTO1 or HPGDS or GSTM4 or GSTA4 or GSTA3 or GSTA5 or GSTK1 or GSTM2 or GSTA1 or GSTA2 | 9755286
MAR01401 | prostaglandin A1 → prostaglandin C1 | cytosol | 5.3.3.9 | - | 234423 Closed in the default model.
MAR01402 | prostaglandin B1 → prostaglandin C1 | cytosol | 5.3.3.9 | - | 234423 Closed in the default model.

Genes: PTGS2, PTGS1, PTGIS, PTGES3, PTGES2, PTGES, TBXAS1, RPP14, SCARF2, AKR1C3, DHRS4, CBR1, CBR3, PTGDS, HPGDS, HPGD, FAAH, MGST1, GSTO2, GSTP1, MGST2, GSTT2, GSTZ1, GSTT2B, GSTM1, GSTM5, GSTM3, MGST3, GSTO1, GSTM4, GSTA4, GSTA3, GSTA5, GSTK1, GSTM2, GSTA1, GSTA2, ALOX15, ALOX15B